SRR9274759.asm1 (Gibbons-Lab/2021_microbiome_course_data): Threonine and Lysine Metabolism
Organism: an organism or community that the file does not name
16 reactions and 18 genes.
The model file names no subsystems; reactions are grouped by the subsystem or pathway that their identifiers have in BiGG, VMH, KEGG or MetaCyc, so a group may be only a fragment of its pathway.

1. Aminopropanol dehydrogenase reversible (APPLDHr), EC 1.1.1.75, 2.3.1.37
   Aminoacetone + H+ + NADH <-> 1-Aminopropan-2-ol + NAD+  (cytosol)
   Rhea 16517, 16518; KEGG R03759; MetaNetX MNXR95894

2. Aspartate kinase (ASPK), EC 2.7.2.4
   L-Aspartate + ATP <-> 4-Phospho-L-aspartate + ADP  (cytosol)
   Genes: k141_126_49 or k141_49_13
   Rhea 23776, 23777; KEGG R00480; MetaNetX MNXR96085

3. Aspartate-semialdehyde dehydrogenase (ASAD), EC 1.2.1.11
   L-Aspartate 4-semialdehyde + NADP+ + Phosphate <-> 4-Phospho-L-aspartate + H+ + NADPH  (cytosol)
   Genes: k141_138_38
   Rhea 24284, 24285; KEGG R02291; MetaNetX MNXR96039

4. L-allo-threonine dehydrogenase (ATHRDHr), EC 1.1.1.381
   L-Allo-threonine + NADP+ <-> L-2-Amino-3-oxobutanoate + H+ + NADPH  (cytosol)
   Genes: k141_154_18
   Rhea 30055, 30056; KEGG R10851; MetaNetX MNXR96121

5. Homoserine dehydrogenase (NADPH) (HSDy), EC 1.1.1.3
   L-Homoserine + NADP+ <-> L-Aspartate 4-semialdehyde + H+ + NADPH  (cytosol)
   Genes: k141_126_49
   Rhea 15761, 15762; KEGG R01775; MetaNetX MNXR100734

6. Dihydrodipicolinate synthase (DHDPS)
   L-Aspartate 4-semialdehyde + Pyruvate -> 2,3-Dihydrodipicolinate + 2 H2O + H+  (cytosol)
   Genes: k141_86_1
   Rhea 14845, 14846; MetaNetX MNXR125801

7. Dihydrodipicolinate reductase (NADPH) (DHDPRy), EC 1.3.1.26
   2,3-Dihydrodipicolinate + H+ + NADPH -> NADP+ + 2,3,4,5-Tetrahydrodipicolinate  (cytosol)
   Genes: k141_143_8
   MetaNetX MNXR134418

8. Tetrahydrodipicolinate succinylase (THDPS), EC 2.3.1.117
   H2O + Succinyl-CoA + 2,3,4,5-Tetrahydrodipicolinate -> CoA + N-Succinyl-2-L-amino-6-oxoheptanedioate  (cytosol)
   Rhea 17325, 17326; KEGG R04365; MetaNetX MNXR104806

9. Succinyldiaminopimelate transaminase (SDPTA), EC 2.6.1.17
   2-Oxoglutarate + N-Succinyl-LL-2,6-diaminoheptanedioate <-> L-Glutamate + N-Succinyl-2-L-amino-6-oxoheptanedioate  (cytosol)
   Genes: k141_126_31 or k141_141_9 or k141_147_14 or k141_3_2 or k141_75_47
   Rhea 11960, 11961; KEGG R04475; MetaNetX MNXR104301

10. Succinyl-diaminopimelate desuccinylase (SDPDS), EC 3.5.1.18
   H2O + N-Succinyl-LL-2,6-diaminoheptanedioate -> LL-2,6-Diaminoheptanedioate + Succinate  (cytosol)
   Genes: k141_70_16
   Rhea 22608, 22609; KEGG R02734; MetaNetX MNXR104300

11. Diaminopimelate epimerase (DAPE), EC 5.1.1.7
   LL-2,6-Diaminoheptanedioate <-> Meso-2,6-Diaminoheptanedioate  (cytosol)
   Genes: k141_171_17
   Rhea 15393, 15394; KEGG R02735; MetaNetX MNXR97143

12. Diaminopimelate decarboxylase (DAPDC), EC 4.1.1.20
   Meso-2,6-Diaminoheptanedioate + H+ -> CO2 + L-Lysine  (cytosol)
   Genes: k141_49_14
   Rhea 15101, 15102; KEGG R00451; MetaNetX MNXR97141

13. Lysine decarboxylase (LYSDC), EC 4.1.1.18
   H+ + L-Lysine -> 1,5-Diaminopentane + CO2  (cytosol)
   Genes: k141_148_8
   Rhea 22352, 22353; KEGG R00462; MetaNetX MNXR101256

14. L-allo-Threonine Aldolase (THRA2)
   L-Allo-threonine -> Acetaldehyde + Glycine  (cytosol)
   Genes: k141_1_1 or k141_86_39

15. Threonine synthase (THRS), EC 4.2.3.1
   H2O + O-Phospho-L-homoserine -> Phosphate + L-Threonine  (cytosol)
   Genes: k141_126_47
   Rhea 10840, 10841; KEGG R01466; MetaNetX MNXR104846

16. Threonine aldolase (THRA), EC 4.1.2.48, 4.1.2.5
   L-Threonine -> Acetaldehyde + Glycine  (cytosol)
   Genes: k141_1_1 or k141_86_39
   Rhea 19625, 19626; KEGG R00751; MetaNetX MNXR104833

Genes: k141_138_38, k141_126_49, k141_49_13, k141_154_18, k141_49_14, k141_171_17, k141_143_8, k141_86_1, k141_148_8, k141_70_16, k141_126_31, k141_141_9, k141_147_14, k141_3_2, k141_75_47, k141_1_1, k141_86_39, k141_126_47